One subsystem of 455432.5 (emmamglass/ProbioticsAndWomensHealth), a genome-scale metabolic model of Nocardia terpenica: 3 reactions and 6 genes.
The model file names no subsystems; reactions are grouped by the subsystem or pathway that their identifiers have in BiGG, VMH, KEGG or MetaCyc, so a group may be only a fragment of its pathway.
Gene identifiers with a prefix, such as hch:HCH_06565, appear to be sequence matches in KEGG and can belong to other species.

- Isochorismate + H2O <-> Pyruvate + 2,3-Dihydroxy-2,3-dihydrobenzoate in the cytosol. Isochorismate pyruvate-hydrolase (EC 3.3.2.1), encoded by hch:HCH_06565 or cfus:CYFUS_007375 or azr:CJ010_17905.
- 2,3-Dihydroxy-2,3-dihydrobenzoate + NAD -> 2,3-Dihydroxybenzoate + NADH + H+ in the cytosol. (2S,3S)-2,3-dihydro-2,3-dihydroxybenzoate:NAD+ oxidoreductase (EC 1.3.1.28), encoded by lab:LA76x_2598.
- Isochorismate -> Pyruvate + SALC in the cytosol. Isochorismate Pyruvate-Lyase (Salicylate-Forming) (EC 4.2.99.21), encoded by ntp:CRH09_09675 or ntp:CRH09_03995.

Genes: lab:LA76x_2598, hch:HCH_06565, cfus:CYFUS_007375, azr:CJ010_17905, ntp:CRH09_09675, ntp:CRH09_03995

Subsystem: Biosynthesis of siderophore group nonribosomal peptides